A KEGG organism pathway
Organism: Enterobacter hormaechei subsp. hoffmannii ECNIH3 (Prokaryotes > Bacteria > Enterobacteria > Enterobacter)
Genes are placed on KEGG's reference pathway by orthology. The organism may not use every step.

Reactions:
* Propenoyl-CoA <=> 3-Hydroxypropionyl-CoA. 3-Hydroxypropionyl-CoA <=> Propenoyl-CoA + H2O (R03045, EC 4.2.1.17). Catalysed by enoyl-CoA hydratase: ECNIH3_10090; 3-hydroxyacyl-CoA dehydrogenase / enoyl-CoA hydratase / 3-hydroxybutyryl-CoA epimerase: fadJ (ECNIH3_15300); 3-hydroxyacyl-CoA dehydrogenase / enoyl-CoA hydratase / 3-hydroxybutyryl-CoA epimerase / enoyl-CoA isomerase: fadB (ECNIH3_21110).
* (Z)-But-2-ene-1,2,3-tricarboxylate <=> (2S,3R)-3-Hydroxybutane-1,2,3-tricarboxylate. (2S,3R)-3-Hydroxybutane-1,2,3-tricarboxylate <=> (Z)-But-2-ene-1,2,3-tricarboxylate + H2O (R04425, EC 4.2.1.99). Catalysed by aconitate hydratase 2 / 2-methylisocitrate dehydratase: ECNIH3_03810; aconitate hydratase A / 2-methylisocitrate dehydratase: ECNIH3_11705.
* (2S,3R)-3-Hydroxybutane-1,2,3-tricarboxylate <=> Succinate. (2S,3R)-3-Hydroxybutane-1,2,3-tricarboxylate <=> Pyruvate + Succinate (R00409, EC 4.1.3.30). Catalysed by isocitrate/methylisocitrate lyase: ECNIH3_01540.
* Propanoyl-CoA <=> Propionyladenylate. Propionyladenylate + CoA <=> AMP + Propanoyl-CoA (R00926, EC 6.2.1.1). Catalysed by acetyl-CoA synthetase: ECNIH3_01835.
* Propionyladenylate <=> Propanoate. ATP + Propanoate <=> Diphosphate + Propionyladenylate (R01354, EC 6.2.1.1). Catalysed by acetyl-CoA synthetase: ECNIH3_01835.
* Propanoyl phosphate <=> Propanoyl-CoA. Propanoyl-CoA + Orthophosphate <=> Propanoyl phosphate + CoA (R00921, EC 2.3.1.8). Catalysed by phosphate acetyltransferase: ECNIH3_15095.
* 2-Oxobutanoate <=> Propanoyl-CoA. 2-Oxobutanoate + CoA <=> Propanoyl-CoA + Formate (R06987, EC 2.3.1.54). Catalysed by formate C-acetyltransferase: ECNIH3_07460, ECNIH3_19125.
* Enzyme N6-(dihydrolipoyl)lysine => Enzyme N6-(lipoyl)lysine. Enzyme N6-(dihydrolipoyl)lysine + NAD+ <=> Enzyme N6-(lipoyl)lysine + NADH + H+ (R07618, EC 1.8.1.4). Catalysed by dihydrolipoyl dehydrogenase: ECNIH3_03795.
* Propanoate <=> Propanoyl phosphate. ATP + Propanoate <=> ADP + Propanoyl phosphate (R01353, EC 2.7.2.1, 2.7.2.15). Catalysed by acetate kinase: ECNIH3_15090; propionate kinase: ECNIH3_19130.
* Propenoyl-CoA => Propanoyl-CoA. Propanoyl-CoA + NADP+ <=> Propenoyl-CoA + NADPH + H+ (R00919, EC 1.3.1.-). Catalysed by acrylyl-CoA reductase (NADPH): ECNIH3_18385, ECNIH3_19790.
* beta-Alanine <=> 3-Oxopropanoate. beta-Alanine + 2-Oxoglutarate <=> 3-Oxopropanoate + L-Glutamate (R00908, EC 2.6.1.19). Catalysed by 4-aminobutyrate aminotransferase: ECNIH3_20670.
* Acetyl-CoA => Malonyl-CoA. ATP + Acetyl-CoA + HCO3- <=> ADP + Orthophosphate + Malonyl-CoA (R00742, EC 6.4.1.2). Catalysed by acetyl-CoA carboxylase, biotin carboxylase subunit: ECNIH3_19815; acetyl-CoA carboxylase carboxyl transferase subunit alpha: ECNIH3_04130; acetyl-CoA carboxylase carboxyl transferase subunit beta: ECNIH3_15215; acetyl-CoA carboxylase biotin carboxyl carrier protein: ECNIH3_19810.
* Succinate <=> Succinyl-CoA. ATP + Succinate + CoA <=> ADP + Orthophosphate + Succinyl-CoA (R00405, EC 6.2.1.5). Catalysed by succinyl-CoA synthetase alpha subunit: ECNIH3_06415; succinyl-CoA synthetase beta subunit: sucC (ECNIH3_06410).
* Glycerone phosphate => Methylglyoxal. Glycerone phosphate <=> Methylglyoxal + Orthophosphate (R01016, EC 4.2.3.3). Catalysed by methylglyoxal synthase: mgsA (ECNIH3_07715).
* Methylglyoxal => Hydroxyacetone. Methylglyoxal + NADPH + H+ <=> Hydroxyacetone + NADP+ (R02528, EC 1.1.1.-). Catalysed by NADP-dependent alcohol dehydrogenase: ECNIH3_18335.
* Hydroxyacetone => Propane-1,2-diol. Propane-1,2-diol + NAD+ <=> Hydroxyacetone + NADH + H+ (R10717, EC 1.1.1.6). Catalysed by glycerol dehydrogenase: gldA (ECNIH3_21495).
* (S)-Lactaldehyde <=> Methylglyoxal. (S)-Lactaldehyde + NAD+ <=> Methylglyoxal + NADH + H+ (R10715, EC 1.1.1.6). Catalysed by glycerol dehydrogenase: gldA.

This pathway is Propanoate metabolism - Enterobacter hormaechei subsp. hoffmannii ECNIH3.
KEGG pathway ecla00640
Class: Metabolism > Carbohydrate metabolism
